One subsystem of EMBL GEMs Bacillus jeddahensis JCE, a genome-scale metabolic model of Bacillus jeddahensis JCE: 4 reactions and 3 genes.
The model file names no subsystems; reactions are grouped by the subsystem or pathway that their identifiers have in BiGG, VMH, KEGG or MetaCyc, so a group may be only a fragment of its pathway.

- DCMP + H+ + H2O <=> DUMP + Ammonium in the cytosol. DCMP deaminase (EC 3.5.4.12), encoded by WP_074432769.1.
- Cytosine + Alpha-D-Ribose 1-phosphate => Cytidine + Phosphate in the cytosol. Pyrimidine-nucleoside phosphorylase (cytosine) (EC 2.4.2.2), encoded by WP_040208256.1.
- Cytidine + ITP => CMP + H+ + IDP in the cytosol. ITP:cytidine 5'-phosphotransferase (EC 2.7.1.48), encoded by WP_040207881.1.
- ITP + Uridine => H+ + IDP + UMP in the cytosol. Uridine kinase (ITP:Uridine) (EC 2.7.1.48), encoded by WP_040207881.1.

Genes: WP_074432769.1, WP_040207881.1, WP_040208256.1

Subsystem: Pyrimidine metabolism